One subsystem of The Consensus Genome-Scale Metabolic Model of Yeast (hongzhonglu/digital_cell_course), a genome-scale metabolic model of Saccharomyces cerevisiae S288C: 39 reactions and 15 genes.

1. glutathione transport
   glutathione [cytoplasm] <=> glutathione [vacuole]
   Genes: YCF1 or BPT1
   Evidence: PMID 10790694

2. glycogen vacuolar 'transport' via autophagy
   glycogen [cytoplasm] => glycogen [vacuole]
   Evidence: PMID 11486014

3. L-arganine transport
   H+ [vacuole] + L-arginine [cytoplasm] => H+ [cytoplasm] + L-arginine [vacuole]
   Genes: YPQ1 or VBA2
   Evidence: PMID 15572352

4. L-aspartate transport
   H+ [vacuole] + L-asparagine [vacuole] => H+ [cytoplasm] + L-asparagine [cytoplasm]
   Genes: AVT3 or AVT4
   Evidence: PMID 11274162

5. L-aspartate transport
   H+ [vacuole] + L-aspartate [vacuole] => H+ [cytoplasm] + L-aspartate [cytoplasm]
   Genes: AVT6
   Evidence: PMID 11274162

6. L-glutamate transport
   H+ [vacuole] + L-glutamate [vacuole] => H+ [cytoplasm] + L-glutamate [cytoplasm]
   Genes: AVT6
   Evidence: PMID 11274162

7. L-glutamine transport
   H+ [vacuole] + L-glutamine [vacuole] => H+ [cytoplasm] + L-glutamine [cytoplasm]
   Genes: AVT3 or AVT4
   Evidence: PMID 11274162

8. L-histidine transport, vacuolar
   H+ [vacuole] + L-histidine [cytoplasm] => H+ [cytoplasm] + L-histidine [vacuole]
   Genes: YPQ1 or VBA2 or VBA3 or VBA1
   Evidence: PMID 15572352

9. L-isoleucine transport
   H+ [vacuole] + L-isoleucine [vacuole] => H+ [cytoplasm] + L-isoleucine [cytoplasm]
   Genes: AVT3 or AVT4
   Evidence: PMID 11274162

10. L-leucine transport, vacuoluar
   H+ [vacuole] + L-leucine [vacuole] => H+ [cytoplasm] + L-leucine [cytoplasm]
   Genes: AVT3 or AVT4
   Evidence: PMID 11274162

11. L-lysine transport
   H+ [vacuole] + L-lysine [cytoplasm] => H+ [cytoplasm] + L-lysine [vacuole]
   Genes: YPQ1 or VBA2 or VBA3 or VBA1
   Evidence: PMID 15572352

12. putrescine transport
   H+ [vacuole] + putrescine [cytoplasm] <=> H+ [cytoplasm] + putrescine [vacuole]
   Genes: TPO1 or TPO4
   Evidence: PMID 11171066

13. spermidine transport
   H+ [vacuole] + spermidine [cytoplasm] <=> H+ [cytoplasm] + spermidine [vacuole]
   Genes: TPO1 or TPO4
   Evidence: PMID 11171066

14. spermine transport
   H+ [vacuole] + spermine [cytoplasm] <=> H+ [cytoplasm] + spermine [vacuole]
   Genes: TPO2 or TPO1 or TPO4 or TPO3
   Evidence: PMID 11171066

15. H+ diffusion
   H+ [cytoplasm] <=> H+ [vacuole]

16. phosphate transport
   phosphate [cytoplasm] <=> phosphate [vacuole]
   Genes: PHO91

17. trehalose vacuolar transport
   trehalose [cytoplasm] <=> trehalose [vacuole]

18. water diffusion
   H2O [cytoplasm] <=> H2O [vacuole]

19. L-alanyl-L-glutamate transport in via proton symport
   H+ [cytoplasm] + Ala-Glu [cytoplasm] <=> H+ [vacuole] + Ala-Glu [vacuole]
   Note: added after the Biolog update (PR #149); rhea:35131;Ala-Glu_N Source

20. Ala-Thr transport via proton symport
   H+ [cytoplasm] + Ala-Thr [cytoplasm] <=> H+ [vacuole] + Ala-Thr [vacuole]
   Note: added after the Biolog update (PR #149); Ala-Thr_N Source

21. Gly-Met transport via proton symport
   H+ [cytoplasm] + Gly-Met [cytoplasm] <=> H+ [vacuole] + Gly-Met [vacuole]
   Note: added after the Biolog update (PR #149); seed:rxn12552;Gly-Met_N Source

22. Gly-Gln transport via proton symport
   H+ [cytoplasm] + Gly-Gln [cytoplasm] <=> H+ [vacuole] + Gly-Gln [vacuole]
   Note: added after the Biolog update (PR #149); seed:rxn12555;Gly-Gln_N Source

23. Ala-Gln transport via proton symport
   H+ [cytoplasm] + Ala-Gln [cytoplasm] <=> H+ [vacuole] + Ala-Gln [vacuole]
   Note: added after the Biolog update (PR #149); seed:rxn12568;Ala-Gln_N Source

24. Ala-His transport via proton symport
   H+ [cytoplasm] + Ala-His [cytoplasm] <=> H+ [vacuole] + Ala-His [vacuole]
   Note: added after the Biolog update (PR #149); seed:rxn12594;Ala-His_N Source

25. ala-L-asp-L transport via proton symport
   H+ [cytoplasm] + Ala-Asp [cytoplasm] <=> H+ [vacuole] + Ala-Asp [vacuole]
   Note: added after the Biolog update (PR #149); seed:rxn12628;Ala-Asp_N Source

26. Gly-Glu transport via proton symport (cytosol to vacuole)
   H+ [cytoplasm] + Gly-Glu [cytoplasm] <=> H+ [vacuole] + Gly-Glu [vacuole]
   Note: added after the Biolog update (PR #149); Gly-Glu_N Source

27. L-methionine transport, vacuoluar
   L-methionine [cytoplasm] <=> L-methionine [vacuole]
   Note: added after the Biolog update (PR #149); L-methionine_N Source

28. L-threonine transport, vacuoluar
   L-threonine [cytoplasm] <=> L-threonine [vacuole]
   Note: added after the Biolog update (PR #149); L-threonine_N Source

29. Met-Ala transport via proton symport (cytosol to vacuole)
   H+ [cytoplasm] + Met-Ala [cytoplasm] <=> H+ [vacuole] + Met-Ala [vacuole]
   Note: added after the Biolog update (PR #149); Met-Ala_N Source

30. Ala-Leu transport via proton symport (cytosol to vacuole)
   H+ [cytoplasm] + Ala-Leu [cytoplasm] <=> H+ [vacuole] + Ala-Leu [vacuole]
   Note: added after the Biolog update (PR #149); Ala-Leu_N Source

31. L-alanylglycine transport via proton antiport
   H+ [cytoplasm] + Ala-Gly [cytoplasm] <=> H+ [vacuole] + Ala-Gly [vacuole]
   Note: added after the Biolog update (PR #149); seed:rxn12625;Ala-Gly_N Source

32. Gly-Asn transport via proton symport
   H+ [cytoplasm] + Gly-Asn [cytoplasm] <=> H+ [vacuole] + Gly-Asn [vacuole]
   Note: added after the Biolog update (PR #149); Gly-Asn_N Source

33. L-alanine transport in via proton symport
   H+ [cytoplasm] + L-alanine [cytoplasm] <=> H+ [vacuole] + L-alanine [vacuole]
   Note: added after the Biolog update (PR #149); rhea:29443;L-alanine_N Source

34. Glycine transport (vacuole)
   H+ [cytoplasm] + L-glycine [cytoplasm] <=> H+ [vacuole] + L-glycine [vacuole]
   Note: added after the Biolog update (PR #149); rhea:28899;L-glycine_N Source

35. ATP transport, EC 2.7.4.6
   ATP [cytoplasm] + ADP [vacuole] <=> ADP [cytoplasm] + ATP [vacuole]
   Note: added after Gapfilling (PR #185); rhea:34999; unknown transporter

36. D-mannose 6-phosphate transport
   D-mannose 6-phosphate [cytoplasm] <=> D-mannose 6-phosphate [vacuole]
   Note: added after Gapfilling (PR #185); seed:rxn08880; unknown transporter

37. polyphosphate transport, v-c
   H+ [vacuole] + polyphosphate [vacuole] <=> H+ [cytoplasm] + polyphosphate [cytoplasm]
   Note: Volatile esters and polyphosphate curation (PR #337)

38. L-tyrosine transport
   H+ [vacuole] + L-tyrosine [cytoplasm] => H+ [cytoplasm] + L-tyrosine [vacuole]
   Genes: VBA2 or AVT1
   Evidence: PMID 15572352

39. L-tyrosine transport
   H+ [vacuole] + L-tyrosine [vacuole] => H+ [cytoplasm] + L-tyrosine [cytoplasm]
   Genes: AVT3 or AVT4
   Evidence: PMID 11274162

Genes: YCF1, BPT1, YPQ1, VBA2, AVT3, AVT4, AVT6, VBA3, VBA1, AVT1, TPO1, TPO4, TPO2, TPO3, PHO91

Subsystem: Transport [c, v]